One subsystem of blankName (saracardoso/Metabolic_Models), a genome-scale metabolic model of Homo sapiens: 53 reactions and 68 genes.

reaction | equation | compartment | EC | gene rule | PMID
MAR05407 | CO2 + H2O -> carbonate | extracellular | 4.2.1.1 | CA12 or CA2 or CA9 or CA14 or CA6 or CA1 or NAE1 or CA3 or CA4 or CA7 or CA5B or CA5A or CA8 or CA13 | 10938543, 11493685, 12713833, 12747791, 14640555, 17259996, 17504134, 17826101, 7011879, 7672338 Closed in the default model.
MAR05409 | carbonate -> H+ + HCO3- | extracellular | - | - | - Closed in the default model.
MAR03955 | CO2 + H2O -> H+ + HCO3- | cytosol | 4.2.1.1 | CA12 or CA2 or CA9 or CA14 or CA6 or CA1 or NAE1 or CA3 or CA4 or CA7 or CA5B or CA5A or CA8 or CA13 | - Closed in the default model.
MAR08749 | H+ + HCO3- -> carbonate | cytosol | - | - | - Closed in the default model.
MAR03984 | 2 H2O2 -> 2 H2O + O2 | peroxisome | 1.11.1.6 | CAT or ABTB2 | 12054464, 1657986
MAR04201 | H2O2 + methanol -> formaldehyde + 2 H2O | cytosol | 1.11.1.6, 1.11.1.7 | PRDX6 or EPX or CAT or PXDN or PXDNL or LPO | 12054464 Closed in the default model.
MAR04202 | methanol + NAD+ -> formaldehyde + H+ + NADH | cytosol | 1.1.1.244 | ADHFE1 or ADH6 or PTGR3 or ADH1A or ADH7 or ADH1B or ADH5 or ADH4 or ADH1C | - Closed in the default model.
MAR05127 | NH4+ <-> H+ + NH3 | cytosol | - | - | -
MAR05128 | NH4+ -> H+ + NH3 | extracellular | - | - | - Closed in the default model.
MAR05363 | H2O + triphosphate -> H+ + Pi + PPi | cytosol | 3.6.1.25 | - | 11278456
MAR05406 | CO2 + H2O -> carbonate | cytosol | 4.2.1.1 | CA12 or CA2 or CA9 or CA14 or CA6 or CA1 or NAE1 or CA3 or CA4 or CA7 or CA5B or CA5A or CA8 or CA13 | 10938543, 11493685, 12713833, 12747791, 14640555, 17259996, 17504134, 17826101, 7011879, 7672338 Closed in the default model.
MAR07794 | H2O + PPi -> H+ + 2 Pi | nucleus | - | LHPP or PPA2 or PRUNE1 or PPA1 | -
MAR08617 | H2O + triphosphate -> H+ + Pi + PPi | mitochondria | - | - | -
MAR08750 | H+ + HCO3- -> carbonate | mitochondria | - | - | - Closed in the default model.
MAR08751 | CO2 + H2O -> carbonate | mitochondria | 4.2.1.1 | CA5B or CA5A | - Closed in the default model.
MAR08752 | H2O2 + methanol -> formaldehyde + 2 H2O | lysosome | 1.11.1.7, 1.11.1.8, 1.11.2.2 | MPO or TPO or PRDX6 or EPX or LPO | - Closed in the default model.
Thioredoxin (Ubiquinone 10) Reductase (NADPH) | H+ + NADPH + ubiquinone -> NADP+ + ubiquinol | cytosol | 1.8.1.9 | TXNRD1 | 12435734, 8577704, 8999974
Thioredoxin (Ubiquinone 10) Reductase (NADH) | H+ + NADH + ubiquinone -> NAD+ + ubiquinol | cytosol | 1.8.1.9 | TXNRD1 | 12435734, 8577704, 8999974
Steroyl Coenzyme A, Hydrogen-Donor:Oxygen Oxidoreductase Polyunsaturated Fatty Acid Biosynthesis | 2 ferrocytochrome B5 + 2 H+ + O2 + palmitoyl-CoA -> 2 ferricytochrome B5 + 2 H2O + palmitoleoyl-CoA | cytosol | 1.14.19.1 | SCD or SCD5 | 15907797, 17530838, 18286258 Closed in the default model.
Steroyl Coenzyme A, Hydrogen-Donor:Oxygen Oxidoreductase Polyunsaturated Fatty Acid Biosynthesis | 2 ferrocytochrome B5 + 2 H+ + O2 + stearoyl-CoA -> 2 ferricytochrome B5 + 2 H2O + oleoyl-CoA | cytosol | 1.14.19.1 | SCD or SCD5 | 15907797, 17530838, 18286258 Closed in the default model.
2-Amino-4-Hydroxy-6- (Erythro-1, 2, 3-Trihydroxypropyl) Dihydropteridine Triphosphate Phosphohydrolase (Alkaline Optimum) | 3 H2O + 6-[(1S,2R)-1,2-dihydroxy-3-triphosphooxypropyl]-7,8-dihydropterin -> dihydroneopterin + 2 H+ + 3 Pi | extracellular | 3.1.3.1 | ALPL | 1730777 Closed in the default model.
3, 4-Dihydroxymandelaldehyde:NAD+ Oxidoreductase Tyrosine Metabolism | H2O + NAD+ + 3,4-dihydroxymandelaldehyde -> 2 H+ + NADH + 3,4-dihydroxymandelate | mitochondria | 1.2.1.5 | ALDH3B1 or ALDH3A1 or ALDH3B2 or ALDH1A3 | 10424772, 11958479, 3466164 Closed in the default model.
3, 4-Dihydroxymandelaldehyde:NADP+ Oxidoreductase Tyrosine Metabolism | H2O + NADP+ + 3,4-dihydroxymandelaldehyde -> 2 H+ + NADPH + 3,4-dihydroxymandelate | mitochondria | 1.2.1.5 | ALDH3B1 or ALDH3A1 or ALDH3B2 or ALDH1A3 | 11790142, 12604221 Closed in the default model.
3-Methoxy-4-Hydroxyphenylacetaldehyde:NAD+ Oxidoreductase Tyrosine Metabolism | H2O + NAD+ + 3-methoxy-4-hydroxyphenylacetaldehyde -> 2 H+ + NADH + homovanillate | mitochondria | 1.2.1.5 | ALDH3B1 or ALDH3A1 or ALDH3B2 or ALDH1A3 | 17379813, 18621017 Closed in the default model.
3-Methoxy-4-Hydroxyphenylacetaldehyde:NADP+ Oxidoreductase Tyrosine Metabolism | H2O + NADP+ + 3-methoxy-4-hydroxyphenylacetaldehyde -> 2 H+ + NADPH + homovanillate | mitochondria | 1.2.1.5 | ALDH3B1 or ALDH3A1 or ALDH3B2 or ALDH1A3 | 1898068 Closed in the default model.
3-Methoxy-4-Hydroxyphenylglycolaldehyde:NAD+ Oxidoreductase Tyrosine Metabolism | H2O + NAD+ + 3-methoxy-4-hydroxyphenylglycolaldehyde -> 2 H+ + NADH + vanillylmandelate | mitochondria | 1.2.1.5 | ALDH3B1 or ALDH3A1 or ALDH3B2 or ALDH1A3 | 17379813, 18621017 Closed in the default model.
3-Methoxy-4-Hydroxyphenylglycolaldehyde:NADP+ Oxidoreductase Tyrosine Metabolism | H2O + NADP+ + 3-methoxy-4-hydroxyphenylglycolaldehyde -> 2 H+ + NADPH + vanillylmandelate | mitochondria | 1.2.1.5 | ALDH3B1 or ALDH3A1 or ALDH3B2 or ALDH1A3 | 17379813, 18621017 Closed in the default model.
Uroporphyrinogen I Carboxy-Lyase | 4 H+ + uroporphyrinogen I <-> 4 CO2 + coproporphyrinogen I | extracellular | 4.1.1.37 | UROD | 17360334
Sterol O-Acyltransferase | cholesterol + (2E)-hexadecenoyl-CoA -> cholesterol-ester-palmn + CoA | endoplasmic reticulum | 2.3.1.26 | SOAT1 or SOAT2 | 2760547, 7822296, 9242919 Closed in the default model.
Glycerol-3-Phosphate 1-O-Acyltransferase | sn-glycerol-3-phosphate + (2E)-hexadecenoyl-CoA -> 1-acylglycerol-3P-palmn + CoA | cytosol | 2.3.1.15 | GPAT3 or GPAT4 | 12573444, 17170135, 17389595 Closed in the default model.
D-Galactosyl-N-Acetyl-D-Galactosaminyl- (N-Acetylneuraminyl)-D- Galactosyl-D-Glucosylceramide Galactohydrolase | H2O + GM1 -> galactose + GM2 | extracellular | 3.2.1.23 | GLB1 | 12133002, 4475632, 5810070
Acyl-CoA Oxidase | butyryl-CoA + ubiquinone -> crotonyl-CoA + ubiquinol | mitochondria | 1.3.3.6 | ACOX3 or ACOX1 | 17603022, 1774065, 3597357, 6240978, 7876265 Closed in the default model.
Long-Chain-Acyl Coenzyme A Dehydrogenase | gamma-linolenoyl-CoA + 4 H+ + 2 malonyl-CoA + 2 NADPH + 2 O2 -> 4 CO2 + 2 CoA + dihomo-gamma-linolenoyl-CoA + 2 H2O + 2 NADP+ | endoplasmic reticulum | 2.3.1.86 | - | - Closed in the default model.
Dihydrolipoyl Dehydrogenase | H+ + H2O2 + thiocyanate <-> H2O + hypothiocyanite | extracellular | 1.8.1.4 | LPO | 11013238, 9665099
RE0936E | H2O + beta-casomorphin -> isoleucine + beta-casomorphin (1-6) | extracellular | - | ACE2 | 10969042, 11815627 Closed in the default model.
RE0937E | H2O + neocasomorphin -> isoleucine + neocasomorphin (1-5) | extracellular | 3.1.6.2 | ACE2 | 10969042, 11815627 Closed in the default model.
RE0938E | H2O + apelin-13 -> phenylalanine + apelin-(1-12) | extracellular | - | ACE2 | 10969042, 11384769, 11815627 Closed in the default model.
Peroxidase | 3 H2O2 + 2 Cyanosulfurous Acid Anion -> 6 H+ + 2 H2O + 2 sulfite + 2 Cyanate | extracellular | 1.11.1.7 | LPO | 11013238
2',3'-Cyclic-Nucleotide 3'-Phosphodiesterase | H2O + 2,3-cyclic-UMP <-> H+ + 3-UMP | extracellular | 3.1.4.37 | CNP | 12225906
Chymase | 2 H2O + kinetensin -> leucine + phenylalanine + kinetensin 1-7 | extracellular | 3.4.21.39 | CMA1 | 1800960 Closed in the default model.
Carboxypeptidase A | H2O + kinetensin -> leucine + kinetensin 1-8 | extracellular | 3.4.17.1 | CPA1 or CPA2 or CPA5 or CPA6 | 1800960 Closed in the default model.
Carboxypeptidase A | H2O + neuromedin N -> leucine + neuromedin N(1-4) | extracellular | 3.4.17.1 | CPA1 or CPA2 or CPA5 or CPA6 | 1309362 Closed in the default model.
Peptidyl-Dipeptidase A | H2O + N-acetyl-seryl-aspartyl-lysyl-proline -> N-acetyl-seryl-aspartate + lysyl-proline | extracellular | 3.4.15.1 | ACE2 or ACE | 11244003 Closed in the default model.
Peroxidase | chloride + H+ + H2O2 <-> H2O + hypochlorite | extracellular | 1.11.1.7 | LPO | 10753880
Peroxidase | H+ + nitrite + hypochlorite <-> H2O + nitryl-chloride | extracellular | 1.11.1.7 | LPO | 9450756
Beta-Glucuronidase | H2O + gamma-CEHC-glucuronide <-> H+ + glucuronate + gamma-carboxyethyl-hydroxychroman | extracellular | 3.2.1.31 | KL | 10191290
Beta-Glucuronidase | H2O + alpha-CEHC-glucuronide -> H+ + glucuronate + 3-carboxy-alpha-chromanol | extracellular | 3.2.1.31 | KL | 10191290, 10690708, 11087858, 11818531 Closed in the default model.
P-Cresol Sulfate Formation from P-Cresol | PAPS + P-Cresol -> PAP + P-Cresol Sulfate | cytosol | - | SULT1A1 | 19667173, 22306194 Closed in the default model.
Oxaloacetate Decarboxylase | H+ + OAA -> CO2 + pyruvate | cytosol | - | - | - Closed in the default model.
Transport of De-Fuc Form of Pa6, Lysosomal | de-Fuc form of PA6 (wo peptide linkage) [cytosol] -> de-Fuc form of PA6 (wo peptide linkage) [lysosome] | several | - | - | - Closed in the default model.
2-Deoxyuridine 5-Diphosphate:Oxidized-Thioredoxin 2-Oxidoreductase | dADP + H2O + oxidized thioredoxin -> ADP + thioredoxin | mitochondria | 1.17.4.1 | (RRM2B and TXN2 and RRM1 and RRM2) or (RRM2B and TXN and RRM1 and RRM2) | 5553404, 5671058
NADPH:Oxidized-Thioredoxin Oxidoreductase | NADP+ + thioredoxin -> H+ + NADPH + oxidized thioredoxin | mitochondria | 1.8.1.9 | TXNRD2 or TXNRD1 | 5553404, 5671058
2-Deoxyuridine 5-Diphosphate:Oxidized-Thioredoxin 2-Oxidoreductase | dGDP + H2O + oxidized thioredoxin -> GDP + thioredoxin | mitochondria | 1.17.4.1 | (RRM2B and TXN2 and RRM1 and RRM2) or (RRM2B and TXN and RRM1 and RRM2) | 5553404, 5671058

Genes: CA12, CA2, CA9, CA14, CA6, CA1, NAE1, CA3, CA4, CA7, CA5B, CA5A, CA8, CA13, CAT, ABTB2, PRDX6, EPX, PXDN, PXDNL, LPO, ADHFE1, ADH6, PTGR3, ADH1A, ADH7, ADH1B, ADH5, ADH4, ADH1C, LHPP, PPA2, PRUNE1, PPA1, MPO, TPO, TXNRD1, SCD, SCD5, ALPL, ALDH3B1, ALDH3A1, ALDH3B2, ALDH1A3, UROD, SOAT1, SOAT2, GPAT3, GPAT4, GLB1, RRM2B, TXN2, RRM1, RRM2, TXN, TXNRD2, ACOX3, ACOX1, ACE2, CNP, CMA1, CPA1, CPA2, CPA5, CPA6, ACE, KL, SULT1A1

Subsystem: Miscellaneous